Benzoxazinoid biosynthesis in Burkholderia pseudomallei (strain 1106a)
Subsystem of Path2Models BMID000000140628, a genome-scale metabolic model of Burkholderia pseudomallei (strain 1106a). It holds 1 reaction and 3 genes.
The model assigns no subsystems; reactions are grouped by the KEGG pathway of their KEGG reaction, so a group may be only a fragment of its pathway. Arrows are two-way because the pipeline did not curate directions.

1. (1S,2R)-1-C-(indol-3-yl)glycerol 3-phosphate D-glyceraldehyde-3-phosphate-lyase (MNXR5141_i), EC 4.1.2.8, 4.2.1.20
   indole + D-glyceraldehyde 3-phosphate <=> (1S,2R)-1-C-(indol-3-yl)glycerol 3-phosphate(2-)  (intracellular)
   Genes: BURPS1106A_A2305 or MetaCyc_GHVF_6387_MONOMER or MetaCyc_GHVF_6389_MONOMER
   KEGG R02340